Organism: Rattus norvegicus
Category: Metabolic

Steps:
1. NADH + Dihydroxyacetone phosphate + Hydrogen Ion => NAD + Glycerol 3-phosphate; catalyst: Glycerol-3-phosphate dehydrogenase [NAD(+)], cytoplasmic (Gpd1l)
2. Heneicosanoyl-CoA + Glycerol 3-phosphate => Coenzyme A + LPA(21:0/0:0); catalyst: Glycerol-3-phosphate acyltransferase 2, mitochondrial (Gpat2)
3. Transport: LPA(21:0/0:0) [Mitochondrial Outer Membrane] => LPA(21:0/0:0) [Endoplasmic Reticulum Membrane]
4. Heneicosanoyl-CoA + LPA(21:0/0:0) => Coenzyme A + PA(21:0/21:0); catalyst: 1-acylglycerol-3-phosphate O-acyltransferase 1
5. Water + PA(21:0/21:0) => Phosphate + DG(21:0/21:0/0:0); catalyst: Lipin 2
6. Isononadecanoyl-CoA + DG(21:0/21:0/0:0) => Coenzyme A + TG(21:0/21:0/i-19:0); catalyst: Diacylglycerol O-acyltransferase (Dgat1)

Linked pathways:
Glycolysis via Dihydroxyacetone phosphate

Proteins:
Glycerol-3-phosphate dehydrogenase [NAD(+)] (Gpd1l, D3ZAP9); Glycerol-3-phosphate acyltransferase 2, mitochondrial (Gpat2, D3ZI76); 1-acylglycerol-3-phosphate O-acyltransferase 1; Lipin 2; Diacylglycerol O-acyltransferase 1 (Dgat1, Q9ERM3)

Metabolites:
Coenzyme A; DG(21:0/21:0/0:0); Dihydroxyacetone phosphate; Glycerol 3-phosphate; Heneicosanoyl-CoA; Hydrogen Ion; Isononadecanoyl-CoA; LPA(21:0/0:0); NAD; NADH; PA(21:0/21:0); Phosphate; TG(21:0/21:0/i-19:0); Water

Summary:
A triglyceride (TG, triacylglycerol, TAG, or triacylglyceride) is an ester derived from glycerol and three fatty acids. Triglycerides are the main constituents of body fat in humans and other animals, as well as vegetable fat. They are also present in the blood to enable the bidirectional transference of adipose fat and blood glucose from the liver, and are a major component of human skin oils (Wikipedia). De novo biosynthesis of triglycerides is also known as the phosphatidic acid pathway, and it is mainly associated with the liver and adipose tissue. All membrane-localized enzymes are coloured dark green in the image. First, dihydroxyacetone phosphate (or glycerone phosphate) from glycolysis is used by the cytosolic enzyme glycerol-3-phosphate dehydrogenase [NAD(+)] to synthesize sn-glycerol 3-phosphate. Second, the mitochondrial outer membrane enzyme glycerol-3-phosphate acyltransferase esterifies an acyl-group to the sn-1 position of sn-glycerol 3-phosphate to form 1-acyl-sn-glycerol 3-phosphate (lysophosphatidic acid or LPA). The next three steps are localized to the endoplasmic reticulum membrane. The enzyme 1-acyl-sn-glycerol-3-phosphate acyltransferase converts LPA into phosphatidic acid (1,2-diacyl-sn-glycerol 3-phosphate) by esterifying an acyl-group to the sn-2 position of the glycerol backbone. Next, magnesium-dependent phosphatidate phosphatase catalyzes the conversion of phosphatidic acid into diacylglycerol. Last, the enzyme diacylglycerol O-acyltransferase synthesizes triacylglycerol from diacylglycerol and a fatty acyl-CoA.

Pathway: De Novo Triacylglycerol Biosynthesis TG(21:0/21:0/i-19:0) (SMP0105861, PW106902)